Model Exported from COBRA Toolbox (emilpaulitz/PCM): MetaCyc:assimilatory sulfate reduction IV
Organism: an organism or community that the file does not name
7 reactions and 7 genes.

reaction | equation | compartment | EC | gene rule | PMID
ATP sulfurylase | Adenosine 5-triphosphate + H+, proton + Sulfate + 5.67035 prot_G00744 => Diphosphate, Pyrophosphate + Adenosine 5-phosphosulfate | chloroplast | 2.7.7.4 | ATAre_2_3G32020 | -
ATP:adenylylsulfate 3'-phosphotransferase | Adenosine 5-triphosphate + 3 H+, proton + Adenosine 5-phosphosulfate + 0.165483 prot_Q43295 => Adenosine 5-diphosphate + 3'-Phosphoadenylyl sulfate | chloroplast | 2.7.1.25 | At2g14750 | -
ATP:adenylylsulfate 3'-phosphotransferase | Adenosine 5-triphosphate + 3 H+, proton + Adenosine 5-phosphosulfate + 0.17765 prot_O49196 => Adenosine 5-diphosphate + 3'-Phosphoadenylyl sulfate | chloroplast | 2.7.1.25 | At4g39940 | -
ATP:adenylylsulfate 3'-phosphotransferase | Adenosine 5-triphosphate + 3 H+, proton + Adenosine 5-phosphosulfate + 0.18925 prot_Q84JF0 => Adenosine 5-diphosphate + 3'-Phosphoadenylyl sulfate | chloroplast | 2.7.1.25 | At5g67520 | -
ATP sulfurylase | Adenosine 5-triphosphate + H+, proton + Sulfate + 5.73776 prot_G01115 => Diphosphate, Pyrophosphate + Adenosine 5-phosphosulfate | chloroplast | 2.7.7.4 | ATAre_2_4G21900 | -
ATP sulfurylase | Adenosine 5-triphosphate + H+, proton + Sulfate + 5.76409 prot_G01213 => Diphosphate, Pyrophosphate + Adenosine 5-phosphosulfate | chloroplast | 2.7.7.4 | ATAre_2_5G42580 | -
SO3 reductase | 7 H+, proton + Sulfite + 6 Reduced ferredoxin + 1.84182 prot_G01514 => 3 H2O, water + 6 Oxidized ferredoxin + Hydrosulfide | chloroplast | 1.8.7.1 | ATAre_2_5G13440 | -